L-homocysteine biosynthesis in an organism or community that the file does not name
Subsystem of filtered-Reactions.tbl (DriesClose/Validation-PaRMMoSaHN), a genome-scale metabolic model of an organism or community that the file does not name. It holds 3 reactions and 7 genes.

reaction | equation | compartment | EC | gene rule | PMID
rxn00453_c0: O-acetyl-L-homoserine:methanethiol 3-amino-3-carboxypropyltransferase | MTTL + O-Acetyl-L-homoserine => H+ + L-Methionine + Acetate | cytosol | 2.5.1.49 | EGBHEG_14115 or EGBHEG_16955 or EGBHEG_23870 or EGBHEG_23875 | -
rxn00952_c0: O-acetyl-L-homoserine:hydrogen sulfide S-(3-amino-3-carboxypropyl)transferase | O-Acetyl-L-homoserine + H2S => Acetate + Homocysteine | cytosol | 2.5.1.49 | EGBHEG_14115 or EGBHEG_16955 or EGBHEG_23870 or EGBHEG_23875 | -
rxn05733_c0: O3-acetyl-L-serine:thiosulfate 2-amino-2-carboxyethyltransferase (reducing, L-cysteine-forming) | O-Acetyl-L-serine + H2S2O3 + trdrd => H+ + Acetate + L-Cysteine + Sulfite + trdox | cytosol | 2.5.1.49 | EGBHEG_09460 or EGBHEG_14115 or EGBHEG_16955 or EGBHEG_23870 or EGBHEG_23875 or EGBHEG_25830 or EGBHEG_25980 | -